2702.514 (emmamglass/bacterialvaginosis_interactions): Fructose and mannose metabolism
Organism: Gardnerella vaginalis
7 reactions and 7 genes.
The model file names no subsystems; reactions are grouped by the subsystem or pathway that their identifiers have in BiGG, VMH, KEGG or MetaCyc, so a group may be only a fragment of its pathway.
Identifiers like ful:C4N20_04100 are KEGG genes, often of other species, which seem to stand in for this genome's matching genes.

1. Mannose-1-Phosphate Guanylyltransferase, EC 2.7.7.13
   D-Mannose1-phosphate + GTP -> GDP-mannose + PPi  (cytosol)
   Genes: ful:C4N20_04100

2. D-Fructose 1-phosphate D-glyceraldehyde-3-phosphate-lyase, EC 4.1.2.13
   D-fructose-1-phosphate <-> D-Glyceraldehyde + Glycerone-phosphate  (cytosol)
   Genes: gvg:HMPREF0421_20056

3. L-Fuculose-1-Phosphate Lactaldehyde-Lyase, EC 4.1.2.17
   L-Fuculose1-phosphate <-> Glycerone-phosphate + L-Lactaldehyde  (cytosol)
   Genes: rpne:NCTC8284_00979

4. L-Fuconate hydro-lyase, EC 4.2.1.68
   L-Fuconate -> 2-Dehydro-3-deoxy-L-fuconate + H2O  (cytosol)
   Genes: gvh:HMPREF9231_0870

5. D-Mannose 6-phosphate 1,6-phosphomutase, EC 5.4.2.8
   D-Mannose1-phosphate <-> D-mannose-6-phosphate  (cytosol)
   Genes: hea:HL652_03140

6. L-fucose:NAD+ 1-oxidoreductase, EC 1.1.1.122
   L-Fucose + NAD <-> L-Fucono-1,5-lactone + NADH + H+  (cytosol)
   Genes: gvg:HMPREF0421_20694

7. ATP:D-fructose 6-phosphotransferase, EC 2.7.1.1, 2.7.1.4
   ATP + D-Fructose <-> ADP + H+ + 6-O-phosphonato-beta-D-fructofuranose  (cytosol)
   Genes: gvh:HMPREF9231_0350